Taurine and hypotaurine metabolism in Homo sapiens
Subsystem of Naive_SpecificModel_matlab (HelikarLab/COMO), a genome-scale metabolic model of Homo sapiens. It holds 4 reactions and 1 gene.

1. Cysteinesulfinic acid oxidase (3SALAOX), EC 4.1.1.15
   2 3-Sulfino-L-Alanine + 2 Proton + Oxygen → 2 L-Cysteic Acid  (cytoplasm)
   Note: as described in Bender (Nutritional biochmeistry of the vitamins, 2nd edition)  MM

2. r0539, EC 1.13.11.19
   Cysteamine + Oxygen → Proton + Hypotaurine  (cytoplasm)
   Genes: ADO

3. Hypotaurine oxidase (HYPTROX)
   2 Hypotaurine + Oxygen → 2 Taurine  (cytoplasm)
   Evidence: PMID 15189131
   Note: SAB mechanism follows uncertain information in PMID 15189131

4. Hypotaurine:NAD+ oxidoreductase Taurine and hypotaurine metabolism EC:1.8.1.3 (r0381)
   Water + Hypotaurine + Nicotinamide Adenine Dinucleotide ⇌ Proton + Nicotinamide Adenine Dinucleotide - Reduced + Taurine  (cytoplasm)